One subsystem of Psychrobacter_sp__A1_bc48__testmultiplegenomes_RAST_fbamodel_SEED_model (TheMEMOLab/SalmonMicrobialGenomeAtlas_SMGA), a genome-scale metabolic model of Psychrobacter sp.: 18 reactions and 13 genes.
The model file names no subsystems; reactions are grouped by the subsystem or pathway that their identifiers have in BiGG, VMH, KEGG or MetaCyc, so a group may be only a fragment of its pathway.

- H2O + Phosphoenolpyruvate + D-Arabinose5-phosphate => Phosphate + 3-Deoxy-D-manno-octulosonate8-phosphate in the cytosol_0. phosphoenolpyruvate D arabinose 5 phosphate C 1 carboxyvinyltransferase phosphate hydrolysing 2 carboxy 2 oxoethyl forming (EC 2.5.1.55, 4.1.2.16), encoded by Psychrobacter_sp._A1_bc48__testmultiplegenomes.RAST.CDS.2591.
- H2O + 3-Deoxy-D-manno-octulosonate8-phosphate => Phosphate + KDO in the cytosol_0. 3-Deoxy-D-manno-octulosonate-8-phosphate 8-phosphohydrolase (EC 3.1.3.45), encoded by Psychrobacter_sp._A1_bc48__testmultiplegenomes.RAST.CDS.1566.
- CTP + KDO => PPi + H+ + CMP-KDO in the cytosol_0. CTP:3-deoxy-D-manno-octulosonate cytidylyltransferase (EC 2.7.7.38), encoded by Psychrobacter_sp._A1_bc48__testmultiplegenomes.RAST.CDS.2137.
- CMP-KDO + KDO-lipid IV(A) <=> CMP + H+ + kdo2-lipid iva in the cytosol_0. CMP 3 deoxy D manno oct 2 ulosonate KDO lipid IVA 3 deoxy D manno oct 2 ulosonate transferase (EC 2.4.99.13), encoded by Psychrobacter_sp._A1_bc48__testmultiplegenomes.RAST.CDS.2487.
- kdo2-lipid iva + Dodecanoyl-ACP => Lauroyl-KDO2-lipid IV(A) + ACP in the cytosol_0. Endotoxin Synthesis (lauroyl transferase) (EC 2.3.1.-, 2.3.1.241), encoded by Psychrobacter_sp._A1_bc48__testmultiplegenomes.RAST.CDS.1990 or Psychrobacter_sp._A1_bc48__testmultiplegenomes.RAST.CDS.1173.
- Myristoyl-ACP + Lauroyl-KDO2-lipid IV(A) => kdo2-lipid a + ACP in the cytosol_0. Endotoxin Synthesis (myristoyl transferase) (EC 2.3.1.-), encoded by unknown gene.
- CMP-KDO + Lipid IV(A) <=> CMP + H+ + KDO-lipid IV(A) in the cytosol_0. CMP 3 deoxy D manno oct 2 ulosonate lipid IVA 3 deoxy D manno oct 2 ulosonate transferase (EC 2.4.99.12), encoded by Psychrobacter_sp._A1_bc48__testmultiplegenomes.RAST.CDS.2487.
- UDP-N-acetylglucosamine + H+ + HMA => UDP-3-O-(beta-hydroxymyristoyl)-N-acetylglucosamine + ACP in the cytosol_0. 3 Hydroxytetradecanoly acyl carrier protein UDP N acetyl glucosamine 3 O 3 hydroxytetradecanoyltransferase (EC 2.3.1.129), encoded by Psychrobacter_sp._A1_bc48__testmultiplegenomes.RAST.CDS.2454 or Psychrobacter_sp._A1_bc48__testmultiplegenomes.RAST.CDS.877.
- H2O + UDP-3-O-(beta-hydroxymyristoyl)-N-acetylglucosamine <=> Acetate + UDP-3-O-(beta-hydroxymyristoyl)-D-glucosamine in the cytosol_0. UDP 3 O 3R 3 hydroxymyristoyl N acetylglucosamine amidohydrolase (EC 3.5.1.108), encoded by Psychrobacter_sp._A1_bc48__testmultiplegenomes.RAST.CDS.2772.
- UDP-3-O-(beta-hydroxymyristoyl)-D-glucosamine + HMA => UDP-2,3-bis(3-hydroxytetradecanoyl)glucosamine + ACP in the cytosol_0. 3R 3 hydroxymyristoyl acyl carrier protein UDP 3 O 3R 3 hydroxymyristoyl alpha D glucosamine N acetyltransferase (EC 2.3.1.191), encoded by Psychrobacter_sp._A1_bc48__testmultiplegenomes.RAST.CDS.2456.
- UDP-2,3-bis(3-hydroxytetradecanoyl)glucosamine + Lipid X <=> UDP + Lipid A disaccharide in the cytosol_0. UDP 2 3 bis3 hydroxytetradecanoylglucosamine 2 3 bis 3 hydroxytetradecanoyl alpha D glucosaminyl 1 phosphate 2 3 bis3 hydroxytetradecanoyl glucosaminyltransferase (EC 2.4.1.182), encoded by Psychrobacter_sp._A1_bc48__testmultiplegenomes.RAST.CDS.1549.
- ATP + Lipid A disaccharide => ADP + H+ + Lipid IV(A) in the cytosol_0. ATP 2 3 2 3 tetrakis3 hydroxytetradecanoyl D glucosaminyl beta D 1 6 glucosaminyl alpha phosphate 4 O phosphotransferase (EC 2.7.1.130), encoded by Psychrobacter_sp._A1_bc48__testmultiplegenomes.RAST.CDS.2138.
- H2O + UDP-2,3-bis(3-hydroxytetradecanoyl)glucosamine => 2 H+ + UMP + Lipid X in the cytosol_0. UDP 2 3 bis3R 3 hydroxymyristoyl alpha D glucosamine 2 3 bis3R 3 hydroxymyristoyl beta D glucosaminyl 1 phosphate phosphohydrolase (EC 3.6.1.54), encoded by Psychrobacter_sp._A1_bc48__testmultiplegenomes.RAST.CDS.1190.
- Sedoheptulose7-phosphate => D-Glycero-D-manno-heptose7-phosphate in the cytosol_0. D glycero beta D manno heptose 7 phosphate aldose ketose isomerase (EC 5.3.1.28), encoded by unknown gene.
- D-Glycero-D-manno-heptose7-phosphate + ATP => D-Glycero-D-manno-heptose1-7-bisphosphate + ADP + H+ in the cytosol_0. ATP D glycero beta D manno heptose 7 phosphate 1 phosphotransferase (EC 2.7.1.167), encoded by unknown gene.
- D-Glycero-D-manno-heptose1-7-bisphosphate + H2O => D-Glycero-D-manno-heptose1-phosphate + Phosphate in the cytosol_0. D glycero beta D manno heptose 1 7 bisphosphate 7 phosphohydrolase (EC 3.1.3.82), encoded by unknown gene.
- ATP + D-Glycero-D-manno-heptose1-phosphate => PPi + ADP-D-glycero-D-manno-heptose in the cytosol_0. ATP D glycero beta D manno heptose 1 phosphate adenylyltransferase (EC 2.7.7.70), encoded by unknown gene.
- ADP-D-glycero-D-manno-heptose => ADP-L-glycero-D-manno-heptose in the cytosol_0. ADP-D-glycero-D-manno-heptose 6-epimerase (EC 5.1.3.20), encoded by unknown gene.

Genes: Psychrobacter_sp._A1_bc48__testmultiplegenomes.RAST.CDS.2138, Psychrobacter_sp._A1_bc48__testmultiplegenomes.RAST.CDS.2591, Psychrobacter_sp._A1_bc48__testmultiplegenomes.RAST.CDS.1566, Psychrobacter_sp._A1_bc48__testmultiplegenomes.RAST.CDS.1549, Psychrobacter_sp._A1_bc48__testmultiplegenomes.RAST.CDS.2456, Psychrobacter_sp._A1_bc48__testmultiplegenomes.RAST.CDS.2772, Psychrobacter_sp._A1_bc48__testmultiplegenomes.RAST.CDS.2137, Psychrobacter_sp._A1_bc48__testmultiplegenomes.RAST.CDS.1990, Psychrobacter_sp._A1_bc48__testmultiplegenomes.RAST.CDS.1173, Psychrobacter_sp._A1_bc48__testmultiplegenomes.RAST.CDS.2487, Psychrobacter_sp._A1_bc48__testmultiplegenomes.RAST.CDS.2454, Psychrobacter_sp._A1_bc48__testmultiplegenomes.RAST.CDS.877, Psychrobacter_sp._A1_bc48__testmultiplegenomes.RAST.CDS.1190

Subsystem: Lipopolysaccharide biosynthesis